Transport, extracellular in an organism or community that the file does not name
Subsystem of C_comes (behzadk/ParaGEM), a genome-scale metabolic model of an organism or community that the file does not name. It holds 36 reactions and 14 genes.
The model file names no subsystems; reactions are grouped by the subsystem or pathway that their identifiers have in BiGG, VMH, KEGG or MetaCyc, so a group may be only a fragment of its pathway.

1. Acetaldehyde reversible transport (ACALDt)
   Acetaldehyde [extracellular space] <-> Acetaldehyde [cytosol]
   Genes: none (spontaneous)

2. L alanine reversible transport via proton symport (ALAt2r)
   L-Alanine [extracellular space] + H+ [extracellular space] <-> L-Alanine [cytosol] + H+ [cytosol]
   Genes: EEG89612_1 or EEG91045_1 or EEG91425_1

3. Alanine-Sodium symporter (ALAt4)
   L-Alanine [extracellular space] + Sodium [extracellular space] -> L-Alanine [cytosol] + Sodium [cytosol]
   Genes: EEG90576_1 or EEG91425_1

4. D arabinose reversible transport (ARAB_Dt)
   D Arabinose [extracellular space] <-> D Arabinose [cytosol]

5. Aspartate transport via proton symport (2 H) (ASPt2_2)
   L-Aspartate [extracellular space] + 2 H+ [extracellular space] -> L-Aspartate [cytosol] + 2 H+ [cytosol]
   Genes: EEG91417_1

6. Butyrate transport via proton symport, reversible (BUTt2r)
   Butyrate (n-C4:0) [extracellular space] + H+ [extracellular space] <-> Butyrate (n-C4:0) [cytosol] + H+ [cytosol]

7. Benzoate transport (diffusion) (BZt)
   Benzoate [extracellular space] <-> Benzoate [cytosol]
   Genes: none (spontaneous)

8. Lysine/Cadaverine antiporter (CADVt)
   1,5-Diaminopentane [cytosol] + H+ [extracellular space] + L-Lysine [extracellular space] -> H+ [cytosol] + L-Lysine [cytosol] + 1,5-Diaminopentane [extracellular space]

9. Choline transport via proton symport (CHLt2)
   Choline [extracellular space] + H+ [extracellular space] <-> Choline [cytosol] + H+ [cytosol]

10. Citrate reversible transport via symport (CITt2r)
   Citrate [extracellular space] + H+ [extracellular space] -> Citrate [cytosol] + H+ [cytosol]
   Genes: EEG90264_1

11. CO2 transporter via diffusion (CO2t)
   CO2 [extracellular space] <-> CO2 [cytosol]
   Genes: none (spontaneous)

12. D lactate transport via proton symport (D_LACt2)
   H+ [extracellular space] + D-Lactate [extracellular space] <-> H+ [cytosol] + D-Lactate [cytosol]

13. Formate transport via diffusion (FORt)
   Formate [extracellular space] <-> Formate [cytosol]

14. Fumarate transport via proton symport (2 H) (FUMt2_2)
   Fumarate [extracellular space] + 2 H+ [extracellular space] -> Fumarate [cytosol] + 2 H+ [cytosol]
   Genes: EEG91417_1

15. Glyceraldehyde facilitated diffusion (GLYALDt)
   D-Glyceraldehyde [extracellular space] <-> D-Glyceraldehyde [cytosol]
   Genes: EEG91384_1

16. Glycolate transport via proton symport, reversible (GLYCLTt2r)
   Glycolate [extracellular space] + H+ [extracellular space] <-> Glycolate [cytosol] + H+ [cytosol]

17. Glycerol transport via channel (GLYCt)
   Glycerol [cytosol] <-> Glycerol [extracellular space]
   Genes: EEG91384_1

18. Glycine reversible transport via proton symport (GLYt2r)
   Glycine [extracellular space] + H+ [extracellular space] <-> Glycine [cytosol] + H+ [cytosol]
   Genes: EEG89612_1 or EEG91425_1

19. Guanine reversible transport via proton symport (GUAt2r)
   Guanine [extracellular space] + H+ [extracellular space] -> Guanine [cytosol] + H+ [cytosol]
   Genes: EEG90876_1

20. H2O transport via diffusion (H2Ot)
   H2O [extracellular space] <-> H2O [cytosol]
   Genes: none (spontaneous)

21. H2St
   Hydrogen sulfide [extracellular space] <-> Hydrogen sulfide [cytosol]
   Genes: none (spontaneous)

22. Hypoxanthine reversible transport via proton symport (HXANt2r)
   H+ [extracellular space] + Hypoxanthine [extracellular space] -> H+ [cytosol] + Hypoxanthine [cytosol]
   Genes: EEG90876_1

23. Potassium reversible transport  via proton symport (Kt2r)
   H+ [extracellular space] + Potassium [extracellular space] -> H+ [cytosol] + Potassium [cytosol]
   Genes: EEG89034_1

24. Lactose transport via proton symport (LCTSt)
   H+ [extracellular space] + Lactose [extracellular space] <-> H+ [cytosol] + Lactose [cytosol]

25. Malate transport via proton symport (2 H) (MALt2_2)
   2 H+ [extracellular space] + L-Malate [extracellular space] -> 2 H+ [cytosol] + L-Malate [cytosol]
   Genes: EEG91417_1

26. Melibiose transport in via symport (MELIBt2)
   H+ [extracellular space] + Melibiose [extracellular space] -> H+ [cytosol] + Melibiose [cytosol]
   Genes: EEG87981_1

27. Sodium proton antiporter  HNA is 11 (NAt3_1)
   Sodium [cytosol] + H+ [extracellular space] -> H+ [cytosol] + Sodium [extracellular space]
   Genes: EEG89406_1

28. Ammonia reversible transport (NH4t)
   Ammonium [extracellular space] <-> Ammonium [cytosol]
   Genes: EEG90051_1 (can also be spontaneous)

29. Nmntp (NMNTP)
   H+ [extracellular space] + NMN [extracellular space] -> H+ [cytosol] + NMN [cytosol]

30. SO4t4 2 (SO4t4_2)
   2 Sodium [extracellular space] + Sulfate [extracellular space] -> 2 Sodium [cytosol] + Sulfate [cytosol]
   Genes: EEG90904_1

31. Spermidine transport out via proton antiport (SPMDt3)
   Spermidine [cytosol] + H+ [extracellular space] -> H+ [cytosol] + Spermidine [extracellular space]
   Genes: EEG91697_1

32. Succinate transport via proton symport (2 H) (SUCCt2_2)
   2 H+ [extracellular space] + Succinate [extracellular space] -> 2 H+ [cytosol] + Succinate [cytosol]
   Genes: EEG91417_1

33. Succinate transport via proton symport (SUCCt2r)
   H+ [extracellular space] + Succinate [extracellular space] <-> H+ [cytosol] + Succinate [cytosol]
   Genes: EEG91417_1

34. Uracil transport via facilated diffusion (URAt)
   Uracil [extracellular space] <-> Uracil [cytosol]

35. Urea transport via facilitate diffusion (UREAt)
   Urea [extracellular space] <-> Urea [cytosol]
   Genes: EEG91384_1

36. Uridine transport in via sodium symport (URIt4)
   Sodium [extracellular space] + Uridine [extracellular space] -> Sodium [cytosol] + Uridine [cytosol]